Pathway: Streptomycin biosynthesis - Leifsonia xyli subsp. cynodontis DSM 46306
KEGG pathway lxy00521
Organism: Leifsonia xyli subsp. cynodontis DSM 46306 (Prokaryotes > Bacteria > Actinomycetota > Leifsonia)
Projected from a reference pathway through KEGG orthologs, so not all of it need apply to this organism.
Class: Metabolism > Biosynthesis of other secondary metabolites

Streptomycin is an aminocyclitol-aminoglycoside antibiotic produced by Streptomyces griseus. Streptomycin consists of aminocyclitol (streptidine), 6-deoxyhexose (streptose), and N-methyl-L-glucosamine moieties, which are formed by independent biosynthetic pathways. All of the moieties are derived from D-glucose. The streptidine moiety is synthesized via myo-inositol, which is then oxidized at C-1 and transaminated to give scyllo-inosamine. After phosphorylation, the compound is transamidinated by arginine. The same procedure is repeated at the C-3 position. The streptose moiety is made from D-glucose via a dTDP-glucose pathway. The exact biosynthetic route for the N-methyl-L-glucosamine moiety is unknown, though the biosynthetic gene cluster have been proposed.

[dTDP-L-Rha biosynthesis, Glc-1P => dTDP-L-Rha (module M00793, complete in this genome)]
Step 1: D-Glucose 1-phosphate => dTDP-glucose. dTTP + D-Glucose 1-phosphate <=> Diphosphate + dTDP-glucose (R02328, EC 2.7.7.24). Catalysed by glucose-1-phosphate thymidylyltransferase: O159_05040.
Step 2: dTDP-glucose => dTDP-4-oxo-6-deoxy-D-glucose. dTDP-glucose <=> dTDP-4-oxo-6-deoxy-D-glucose + H2O (R06513, EC 4.2.1.46). Catalysed by dTDP-glucose 4,6-dehydratase: O159_05020.
Step 3: dTDP-4-oxo-6-deoxy-D-glucose <=> dTDP-4-dehydro-beta-L-rhamnose (R06514, EC 5.1.3.13). Catalysed by dTDP-4-dehydrorhamnose 3,5-epimerase: O159_05030.
Step 4: dTDP-4-dehydro-beta-L-rhamnose => dTDP-L-rhamnose. dTDP-L-rhamnose + NADP+ <=> dTDP-4-dehydro-beta-L-rhamnose + NADPH + H+ (R02777, EC 1.1.1.133). Catalysed by dTDP-4-dehydrorhamnose reductase: O159_05010, O159_05220.

[Further reactions]
* D-Glucose 1-phosphate <=> D-Glucose 6-phosphate (R08639, EC 5.4.2.2). Catalysed by phosphoglucomutase: O159_25680.
* 1D-myo-Inositol 3-phosphate => myo-Inositol. 1D-myo-Inositol 3-phosphate + H2O <=> myo-Inositol + Orthophosphate (R01187, EC 3.1.3.25). Catalysed by myo-inositol-1(or 4)-monophosphatase: O159_02550.
* myo-Inositol => 2,4,6/3,5-Pentahydroxycyclohexanone. myo-Inositol + NAD+ <=> 2,4,6/3,5-Pentahydroxycyclohexanone + NADH + H+ (R01183, EC 1.1.1.18). Catalysed by myo-inositol 2-dehydrogenase / D-chiro-inositol 1-dehydrogenase: O159_17960.
* D-Glucose => D-Glucose 6-phosphate. ATP + D-Glucose <=> ADP + D-Glucose 6-phosphate (R00299, EC 2.7.1.2). Catalysed by glucokinase: O159_16460, O159_05940.

[Compounds on the reference map, across all species]
D-Glucose; D-Glucose 6-phosphate; D-Glucose 1-phosphate; myo-Inositol; Streptomycin; dTDP-4-dehydro-beta-L-rhamnose; 2,4,6/3,5-Pentahydroxycyclohexanone; dTDP-glucose; Streptidine 6-phosphate; Streptomycin 6-phosphate; 1-Amino-1-deoxy-scyllo-inositol; Dihydrostreptomycin 6-phosphate; 1-Amino-1-deoxy-scyllo-inositol 4-phosphate; 1-Guanidino-1-deoxy-scyllo-inositol 4-phosphate; 1D-1-Guanidino-3-amino-1,3-dideoxy-scyllo-inositol; dTDP-L-rhamnose; dTDP-L-dihydrostreptose; 1D-myo-Inositol 3-phosphate; 1-Guanidino-1-deoxy-scyllo-inositol; 1D-1-Guanidino-1-deoxy-3-dehydro-scyllo-inositol; O-(1->4)-alpha-L-Dihydrostreptosyl-streptidine 6-phosphate; NDP-N-methyl-L-glucosamine; N1-Amidinostreptamine 6-phosphate; dTDP-4-oxo-6-deoxy-D-glucose

[Modules complete in this genome]
* dTDP-L-Rha biosynthesis, Glc-1P => dTDP-L-Rha (M00793)

[Related pathways]
* Polyketide sugar unit biosynthesis
